A KEGG organism pathway
Organism: Lacticaseibacillus paracasei subsp. paracasei (Prokaryotes > Bacteria > Bacilli > Lacticaseibacillus)
Derived from the reference map by orthology, which does not show that the pathway is active here.

Reaction sequence 1:
(1) Acetyl-[acyl-carrier protein] + Malonyl-[acyl-carrier protein] => Acetoacetyl-[acp]. Acetyl-[acyl-carrier protein] + Malonyl-[acyl-carrier protein] <=> Acetoacetyl-[acp] + CO2 + Acyl-carrier protein (R04355, EC 2.3.1.179). Catalysed by 3-oxoacyl-[acyl-carrier-protein] synthase II: LBPC_2049.
(2) Acetoacetyl-[acp] <=> (3R)-3-Hydroxybutanoyl-[acyl-carrier protein]. (3R)-3-Hydroxybutanoyl-[acyl-carrier protein] + NADP+ <=> Acetoacetyl-[acp] + NADPH + H+ (R04533, EC 1.1.1.100). Catalysed by 3-oxoacyl-[acyl-carrier protein] reductase: LBPC_0859, LBPC_2001, LBPC_2050.
(3) (3R)-3-Hydroxybutanoyl-[acyl-carrier protein] <=> But-2-enoyl-[acyl-carrier protein]. (3R)-3-Hydroxybutanoyl-[acyl-carrier protein] <=> But-2-enoyl-[acyl-carrier protein] + H2O (R04428, EC 4.2.1.59). Catalysed by 3-hydroxyacyl-[acyl-carrier-protein] dehydratase: LBPC_2047, LBPC_2056.
(4) But-2-enoyl-[acyl-carrier protein] <=> Butyryl-[acp]. Butyryl-[acp] + NAD+ <=> But-2-enoyl-[acyl-carrier protein] + NADH + H+ (R04429, EC 1.3.1.9). Catalysed by enoyl-[acyl-carrier protein] reductase II: LBPC_2052.
(5) Butyryl-[acp] + Malonyl-[acyl-carrier protein] => 3-Oxohexanoyl-[acp]. Butyryl-[acp] + Malonyl-[acyl-carrier protein] <=> 3-Oxohexanoyl-[acp] + CO2 + Acyl-carrier protein (R04952, EC 2.3.1.179). Catalysed by 3-oxoacyl-[acyl-carrier-protein] synthase II: LBPC_2049.
(6) 3-Oxohexanoyl-[acp] <=> (3R)-3-Hydroxyhexanoyl-[acyl-carrier protein]. (3R)-3-Hydroxyhexanoyl-[acyl-carrier protein] + NADP+ <=> 3-Oxohexanoyl-[acp] + NADPH + H+ (R04953, EC 1.1.1.100). Catalysed by 3-oxoacyl-[acyl-carrier protein] reductase: LBPC_0859, LBPC_2001, LBPC_2050.
(7) (3R)-3-Hydroxyhexanoyl-[acyl-carrier protein] <=> trans-Hex-2-enoyl-[acp]. (3R)-3-Hydroxyhexanoyl-[acyl-carrier protein] <=> trans-Hex-2-enoyl-[acp] + H2O (R04954, EC 4.2.1.59). Catalysed by 3-hydroxyacyl-[acyl-carrier-protein] dehydratase: LBPC_2047, LBPC_2056.
(8) trans-Hex-2-enoyl-[acp] <=> Hexanoyl-[acp]. Hexanoyl-[acp] + NAD+ <=> trans-Hex-2-enoyl-[acp] + NADH + H+ (R04955, EC 1.3.1.9). Catalysed by enoyl-[acyl-carrier protein] reductase II: LBPC_2052.
(9) Hexanoyl-[acp] + Malonyl-[acyl-carrier protein] => 3-Oxooctanoyl-[acp]. Hexanoyl-[acp] + Malonyl-[acyl-carrier protein] <=> 3-Oxooctanoyl-[acp] + CO2 + Acyl-carrier protein (R04957, EC 2.3.1.179). Catalysed by 3-oxoacyl-[acyl-carrier-protein] synthase II: LBPC_2049.
(10) 3-Oxooctanoyl-[acp] <=> (3R)-3-Hydroxyoctanoyl-[acyl-carrier protein]. (3R)-3-Hydroxyoctanoyl-[acyl-carrier protein] + NADP+ <=> 3-Oxooctanoyl-[acp] + NADPH + H+ (R04536, EC 1.1.1.100). Catalysed by 3-oxoacyl-[acyl-carrier protein] reductase: LBPC_0859, LBPC_2001, LBPC_2050.
(11) (3R)-3-Hydroxyoctanoyl-[acyl-carrier protein] <=> trans-Oct-2-enoyl-[acp]. (3R)-3-Hydroxyoctanoyl-[acyl-carrier protein] <=> trans-Oct-2-enoyl-[acp] + H2O (R04537, EC 4.2.1.59). Catalysed by 3-hydroxyacyl-[acyl-carrier-protein] dehydratase: LBPC_2047, LBPC_2056.
(12) trans-Oct-2-enoyl-[acp] <=> Octanoyl-[acp]. Octanoyl-[acp] + NAD+ <=> trans-Oct-2-enoyl-[acp] + NADH + H+ (R04958, EC 1.3.1.9). Catalysed by enoyl-[acyl-carrier protein] reductase II: LBPC_2052.
(13) Octanoyl-[acp] + Malonyl-[acyl-carrier protein] => 3-Oxodecanoyl-[acp]. Octanoyl-[acp] + Malonyl-[acyl-carrier protein] <=> 3-Oxodecanoyl-[acp] + CO2 + Acyl-carrier protein (R04960, EC 2.3.1.179). Catalysed by 3-oxoacyl-[acyl-carrier-protein] synthase II: LBPC_2049.
(14) 3-Oxodecanoyl-[acp] <=> (3R)-3-Hydroxydecanoyl-[acyl-carrier protein]. (3R)-3-Hydroxydecanoyl-[acyl-carrier protein] + NADP+ <=> 3-Oxodecanoyl-[acp] + NADPH (R04534, EC 1.1.1.100). Catalysed by 3-oxoacyl-[acyl-carrier protein] reductase: LBPC_0859, LBPC_2001, LBPC_2050.
(15) (3R)-3-Hydroxydecanoyl-[acyl-carrier protein] <=> trans-Dec-2-enoyl-[acp]. (3R)-3-Hydroxydecanoyl-[acyl-carrier protein] <=> trans-Dec-2-enoyl-[acp] + H2O (R04535, EC 4.2.1.59). Catalysed by 3-hydroxyacyl-[acyl-carrier-protein] dehydratase: LBPC_2047, LBPC_2056.
(16) trans-Dec-2-enoyl-[acp] <=> Decanoyl-[acp]. Decanoyl-[acp] + NAD+ <=> trans-Dec-2-enoyl-[acp] + NADH + H+ (R04961, EC 1.3.1.9). Catalysed by enoyl-[acyl-carrier protein] reductase II: LBPC_2052.
(17) Decanoyl-[acp] + Malonyl-[acyl-carrier protein] => 3-Oxododecanoyl-[acp]. Decanoyl-[acp] + Malonyl-[acyl-carrier protein] <=> 3-Oxododecanoyl-[acp] + CO2 + Acyl-carrier protein (R04963, EC 2.3.1.179). Catalysed by 3-oxoacyl-[acyl-carrier-protein] synthase II: LBPC_2049.
(18) 3-Oxododecanoyl-[acp] <=> (3R)-3-Hydroxydodecanoyl-[acyl-carrier protein]. (3R)-3-Hydroxydodecanoyl-[acyl-carrier protein] + NADP+ <=> 3-Oxododecanoyl-[acp] + NADPH + H+ (R04964, EC 1.1.1.100). Catalysed by 3-oxoacyl-[acyl-carrier protein] reductase: LBPC_0859, LBPC_2001, LBPC_2050.
(19) (3R)-3-Hydroxydodecanoyl-[acyl-carrier protein] <=> trans-Dodec-2-enoyl-[acp]. (3R)-3-Hydroxydodecanoyl-[acyl-carrier protein] <=> trans-Dodec-2-enoyl-[acp] + H2O (R04965, EC 4.2.1.59). Catalysed by 3-hydroxyacyl-[acyl-carrier-protein] dehydratase: LBPC_2047, LBPC_2056.
(20) trans-Dodec-2-enoyl-[acp] <=> Dodecanoyl-[acyl-carrier protein]. Dodecanoyl-[acyl-carrier protein] + NAD+ <=> trans-Dodec-2-enoyl-[acp] + NADH + H+ (R04724, EC 1.3.1.9). Catalysed by enoyl-[acyl-carrier protein] reductase II: LBPC_2052.
(21) Dodecanoyl-[acyl-carrier protein] + Malonyl-[acyl-carrier protein] => 3-Oxotetradecanoyl-[acp]. Dodecanoyl-[acyl-carrier protein] + Malonyl-[acyl-carrier protein] <=> 3-Oxotetradecanoyl-[acp] + CO2 + Acyl-carrier protein (R04726, EC 2.3.1.179). Catalysed by 3-oxoacyl-[acyl-carrier-protein] synthase II: LBPC_2049.
(22) 3-Oxotetradecanoyl-[acp] <=> (3R)-3-Hydroxytetradecanoyl-[acyl-carrier protein]. (3R)-3-Hydroxytetradecanoyl-[acyl-carrier protein] + NADP+ <=> 3-Oxotetradecanoyl-[acp] + NADPH + H+ (R04566, EC 1.1.1.100). Catalysed by 3-oxoacyl-[acyl-carrier protein] reductase: LBPC_0859, LBPC_2001, LBPC_2050.
(23) (3R)-3-Hydroxytetradecanoyl-[acyl-carrier protein] <=> trans-Tetradec-2-enoyl-[acp]. (3R)-3-Hydroxytetradecanoyl-[acyl-carrier protein] <=> trans-Tetradec-2-enoyl-[acp] + H2O (R04568, EC 4.2.1.59). Catalysed by 3-hydroxyacyl-[acyl-carrier-protein] dehydratase: LBPC_2047, LBPC_2056.
(24) trans-Tetradec-2-enoyl-[acp] <=> Tetradecanoyl-[acp]. Tetradecanoyl-[acp] + NAD+ <=> trans-Tetradec-2-enoyl-[acp] + NADH + H+ (R04966, EC 1.3.1.9). Catalysed by enoyl-[acyl-carrier protein] reductase II: LBPC_2052.
(25) Tetradecanoyl-[acp] + Malonyl-[acyl-carrier protein] => 3-Oxohexadecanoyl-[acp]. Tetradecanoyl-[acp] + Malonyl-[acyl-carrier protein] <=> 3-Oxohexadecanoyl-[acp] + CO2 + Acyl-carrier protein (R04968, EC 2.3.1.179). Catalysed by 3-oxoacyl-[acyl-carrier-protein] synthase II: LBPC_2049.
(26) 3-Oxohexadecanoyl-[acp] <=> (3R)-3-Hydroxypalmitoyl-[acyl-carrier protein]. (3R)-3-Hydroxypalmitoyl-[acyl-carrier protein] + NADP+ <=> 3-Oxohexadecanoyl-[acp] + NADPH + H+ (R04543, EC 1.1.1.100). Catalysed by 3-oxoacyl-[acyl-carrier protein] reductase: LBPC_0859, LBPC_2001, LBPC_2050.
(27) (3R)-3-Hydroxypalmitoyl-[acyl-carrier protein] <=> trans-Hexadec-2-enoyl-[acp]. (3R)-3-Hydroxypalmitoyl-[acyl-carrier protein] <=> trans-Hexadec-2-enoyl-[acp] + H2O (R04544, EC 4.2.1.59). Catalysed by 3-hydroxyacyl-[acyl-carrier-protein] dehydratase: LBPC_2047, LBPC_2056.
(28) trans-Hexadec-2-enoyl-[acp] <=> Hexadecanoyl-[acp]. Hexadecanoyl-[acp] + NAD+ <=> trans-Hexadec-2-enoyl-[acp] + NADH + H+ (R04969, EC 1.3.1.9). Catalysed by enoyl-[acyl-carrier protein] reductase II: LBPC_2052.

Reaction sequence 2 (genes listed for only part of it):
(1) Acetyl-CoA <=> Malonyl-CoA. ATP + Acetyl-CoA + HCO3- <=> ADP + Orthophosphate + Malonyl-CoA (R00742, EC 6.4.1.2). Catalysed by acetyl-CoA carboxylase, biotin carboxylase subunit: LBPC_2046; acetyl-CoA carboxylase carboxyl transferase subunit alpha: LBPC_2044; acetyl-CoA carboxylase carboxyl transferase subunit beta: LBPC_2045; acetyl-CoA carboxylase biotin carboxyl carrier protein: LBPC_2048.
(2) Malonyl-CoA => Malonyl-[acyl-carrier protein]. Malonyl-CoA + Acyl-carrier protein <=> CoA + Malonyl-[acyl-carrier protein] (R01626, EC 2.3.1.39). Catalysed by [acyl-carrier-protein] S-malonyltransferase: LBPC_2051.
(3) From the substrate of step 1: Acetyl-CoA => Acetyl-[acyl-carrier protein]. Reaction R01624. No gene is listed for this step.
(4) Acetyl-[acyl-carrier protein] + Malonyl-[acyl-carrier protein] => Acetoacetyl-[acp]. Reaction R04355 (LBPC_2049), as in step 1 of reaction sequence 1.
- Alternative to steps 3-4: Acetyl-CoA + Malonyl-[acyl-carrier protein] => Acetoacetyl-[acp]. Acetyl-CoA + Malonyl-[acyl-carrier protein] <=> Acetoacetyl-[acp] + CoA + CO2 (R10707, EC 2.3.1.180). Catalysed by 3-oxoacyl-[acyl-carrier-protein] synthase III: LBPC_2054.

Further reactions:
- Acyl-[acyl-carrier protein] + Malonyl-[acyl-carrier protein] => 3-Oxoacyl-[acyl-carrier protein]. Acyl-[acyl-carrier protein] + Malonyl-[acyl-carrier protein] <=> 3-Oxoacyl-[acyl-carrier protein] + CO2 + Acyl-carrier protein (R02768, EC 2.3.1.179). Catalysed by 3-oxoacyl-[acyl-carrier-protein] synthase II: LBPC_2049.
- 3-Oxoacyl-[acyl-carrier protein] <=> (3R)-3-Hydroxyacyl-[acyl-carrier protein]. (3R)-3-Hydroxyacyl-[acyl-carrier protein] + NADP+ <=> 3-Oxoacyl-[acyl-carrier protein] + NADPH + H+ (R02767, EC 1.1.1.100). Catalysed by 3-oxoacyl-[acyl-carrier protein] reductase: LBPC_0859, LBPC_2001, LBPC_2050.
- (3R)-3-Hydroxyacyl-[acyl-carrier protein] <=> trans-2,3-Dehydroacyl-[acyl-carrier protein]. (3R)-3-Hydroxyacyl-[acyl-carrier protein] <=> trans-2,3-Dehydroacyl-[acyl-carrier protein] + H2O (R10208, EC 4.2.1.59). Catalysed by 3-hydroxyacyl-[acyl-carrier-protein] dehydratase: LBPC_2047, LBPC_2056.
- trans-2,3-Dehydroacyl-[acyl-carrier protein] <=> Acyl-[acyl-carrier protein]. Acyl-[acyl-carrier protein] + NAD+ <=> trans-2,3-Dehydroacyl-[acyl-carrier protein] + NADH + H+ (R01403, EC 1.3.1.9). Catalysed by enoyl-[acyl-carrier protein] reductase II: LBPC_2052.
- Hexadecanoyl-[acp] + Malonyl-[acyl-carrier protein] => 3-Oxostearoyl-[acp]. Hexadecanoyl-[acp] + Malonyl-[acyl-carrier protein] <=> 3-Oxostearoyl-[acp] + Acyl-carrier protein + CO2 (R07762, EC 2.3.1.179). Catalysed by 3-oxoacyl-[acyl-carrier-protein] synthase II: LBPC_2049.
- 3-Oxostearoyl-[acp] <=> (3R)-3-Hydroxyoctadecanoyl-[acyl-carrier protein]. 3-Oxostearoyl-[acp] + NADPH + H+ <=> (3R)-3-Hydroxyoctadecanoyl-[acyl-carrier protein] + NADP+ (R07763, EC 1.1.1.100). Catalysed by 3-oxoacyl-[acyl-carrier protein] reductase: LBPC_0859, LBPC_2001, LBPC_2050.
- (3R)-3-Hydroxyoctadecanoyl-[acyl-carrier protein] <=> (2E)-Octadecenoyl-[acp]. (3R)-3-Hydroxyoctadecanoyl-[acyl-carrier protein] <=> (2E)-Octadecenoyl-[acp] + H2O (R07764, EC 2.3.1.-, 4.2.1.-). Catalysed by 3-hydroxyacyl-[acyl-carrier-protein] dehydratase: LBPC_2047, LBPC_2056.
- (2E)-Octadecenoyl-[acp] <=> Octadecanoyl-[acyl-carrier protein]. (2E)-Octadecenoyl-[acp] + NADH + H+ <=> Octadecanoyl-[acyl-carrier protein] + NAD+ (R07765, EC 1.3.1.9). Catalysed by enoyl-[acyl-carrier protein] reductase II: LBPC_2052.

Other genes on the map:
- LBPC_2053: acyl carrier protein [K02078]
- LBPC_1536: acyl carrier protein [K02078]

This pathway is Fatty acid biosynthesis - Lacticaseibacillus paracasei subsp. paracasei.
KEGG pathway lpap00061
Class: Metabolism > Lipid metabolism

Modules complete in this genome:
- Fatty acid biosynthesis, initiation (M00082)
- Fatty acid biosynthesis, elongation (M00083)
